One subsystem of iMS837_ALA_glucose (SBGlab/GEM-Synechococcus-elongatus-PCC-7942-iMS837), a genome-scale metabolic model of Synechococcus elongatus PCC 7942 = FACHB-805: 25 reactions and 14 genes.
The model file names no subsystems; reactions are grouped by the subsystem or pathway that their identifiers have in BiGG, VMH, KEGG or MetaCyc, so a group may be only a fragment of its pathway.

- dTMP + ATP ⇌ ADP + dTDP in the cytosol. DTMP kinase (EC 2.7.4.12, 2.7.4.13, 2.7.4.9), encoded by Synpcc7942_0093.
- ATP + dTDP ⇌ dTTP + ADP in the cytosol. Nucleoside-diphosphate kinase (ATP:dTDP) (EC 2.7.4.6), encoded by Synpcc7942_2497.
- Thioredoxin + ADP → Thioredoxin disulfide + H2O + dADP in the cytosol. Ribonucleoside-diphosphate reductase (ADP) (EC 1.17.4.1), encoded by Synpcc7942_1609.
- dADP + ATP ⇌ ADP + dATP in the cytosol. Nucleoside-diphosphate kinase (ATP:dADP) (EC 2.7.4.6), encoded by Synpcc7942_2497.
- H+ + Nicotinate D-ribonucleotide + ATP ⇌ Deamino-NAD+ + Diphosphate in the cytosol. Nicotinate-nucleotide adenylyltransferase (EC 2.7.7.1, 2.7.7.18), encoded by Synpcc7942_0205 or Synpcc7942_0106.
- CMP + ATP ⇌ ADP + CDP in the cytosol. Cytidylate kinase (CMP) (EC 2.7.4.14, 2.7.4.25), encoded by Synpcc7942_1151.
- Thioredoxin + CDP → Thioredoxin disulfide + H2O + dCDP in the cytosol. Ribonucleoside-diphosphate reductase (CDP) (EC 1.17.4.1), encoded by Synpcc7942_1609.
- ATP + dCDP ⇌ dCTP + ADP in the cytosol. Nucleoside-diphosphate kinase (ATP:dCDP) (EC 2.7.4.6), encoded by Synpcc7942_2497.
- dCTP + H2O + H+ → dUTP + ammonium ion in the cytosol. DCTP deaminase (EC 3.5.4.13), encoded by Synpcc7942_0717.
- dUDP + ATP ⇌ dUTP + ADP in the cytosol. Nucleoside-diphosphate kinase (ATP:dUDP) (EC 2.7.4.6), encoded by Synpcc7942_2497.
- CDP + ATP ⇌ ADP + CTP in the cytosol. Nucleoside-diphosphate kinase (ATP:CDP) (EC 2.7.4.6), encoded by Synpcc7942_2497.
- Adenine + 5-Phospho-alpha-D-ribose 1-diphosphate ⇌ AMP + Diphosphate in the cytosol. Adenine phosphoribosyltransferase (EC 2.4.2.7, 2.4.2.8), encoded by Synpcc7942_2454.
- UDP + ATP ⇌ UTP + ADP in the cytosol. Nucleoside-diphosphate kinase (ATP:UDP) (EC 2.7.4.6), encoded by Synpcc7942_2497.
- UTP + H2O → H+ + UMP + Diphosphate in the cytosol. Nucleoside triphosphate pyrophosphorylase (utp) (EC 3.6.1.8, 3.6.1.9), encoded by Synpcc7942_1493.
- UMP + ATP ⇌ UDP + ADP in the cytosol. UMP kinase (EC 2.7.4.14, 2.7.4.22, 2.7.4.4), encoded by Synpcc7942_0506.
- H2O + AMP → Orthophosphate + Adenosine in the cytosol. 5'-nucleotidase (AMP) (EC 3.1.3.5), encoded by Synpcc7942_2063.
- ATP + Adenosine → ADP + H+ + AMP in the cytosol. Adenosine kinase (EC 2.7.1.20, 2.7.1.74), no gene assigned.
- GDP + ATP ⇌ GTP + ADP in the cytosol. Nucleoside-diphosphate kinase (ATP:GDP) (EC 2.7.4.6), encoded by Synpcc7942_2497.
- GTP + H2O → GMP + H+ + Diphosphate in the cytosol. Nucleoside triphosphate pyrophosphorylase (gtp) (EC 3.6.1.-, 3.6.1.8, 3.6.1.9), encoded by Synpcc7942_1266 or Synpcc7942_1493.
- GMP + ATP ⇌ GDP + ADP in the cytosol. Guanylate kinase (GMP:ATP) (EC 2.7.4.8), encoded by Synpcc7942_1191.
- AMP + ATP ⇌ 2 ADP in the cytosol. Adenylate kinase (EC 2.7.4.3), encoded by Synpcc7942_2213.
- UDP + Thioredoxin → Thioredoxin disulfide + dUDP + H2O in the cytosol. Ribonucleoside-diphosphate reductase (UDP) (EC 1.17.4.1), encoded by Synpcc7942_1609.
- dUMP + ATP ⇌ dUDP + ADP in the cytosol. Uridylate kinase (dUMP) (EC 2.7.4.13, 2.7.4.4, 2.7.4.9), encoded by Synpcc7942_0093.
- Thioredoxin + GDP → Thioredoxin disulfide + dGDP + H2O in the cytosol. Ribonucleoside-diphosphate reductase (GDP) (EC 1.17.4.1), encoded by Synpcc7942_1609.
- dGDP + ATP ⇌ ADP + dGTP in the cytosol. Nucleoside-diphosphate kinase (ATP:dGDP) (EC 2.7.4.6), encoded by Synpcc7942_2497.

Subsystem: Nucleotide Salvage Pathway